AGORA2 Enterococcus faecium UAA1280: Glutamate metabolism
Organism: Enterococcus faecium UAA1280
5 reactions and 6 genes.

1. glutamate racemase (GLUR), EC 5.1.1.3
   D-Glutamate <-> L-glutamate  (cytosol)
   Genes: 1158553.3.1626.peg

2. L-Alanine Transaminase (ALATA_L), EC 2.6.1.2
   2-Oxoglutarate + L-alanine <-> L-glutamate + Pyruvate  (cytosol)
   Genes: 1158553.3.1744.peg

3. Glutamine Synthetase (GLNS), EC 6.3.1.2
   ATP + L-glutamate + Ammonium -> ADP + L-glutamine + proton + hydrogenphosphate  (cytosol)
   Genes: 1158553.3.2650_18.peg

4. glutaminase (GLUN), EC 1.4.1.13, 1.4.7.1, 3.5.1.2, 3.5.1.38, 4.3.3.6, 6.3.4.2, 6.3.5.2, 6.3.5.4, 6.3.5.5
   L-glutamine + Water -> L-glutamate + Ammonium  (cytosol)
   Genes: 1158553.3.1454.peg or 1158553.3.3017.peg

5. glutamate dehydrogenase (NADP) (GLUDy), EC 1.4.1.4
   L-glutamate + Water + Nicotinamide adenine dinucleotide phosphate <-> 2-Oxoglutarate + proton + Nicotinamide adenine dinucleotide phosphate - reduced + Ammonium  (cytosol)
   Genes: 1158553.3.1044_8.peg